One subsystem of Path2Models BMID000000142459, a genome-scale metabolic model of Octadecabacter arcticus 238: 15 reactions and 13 genes.
The model assigns no subsystems; reactions are grouped by the KEGG pathway of their KEGG reaction, so a group may be only a fragment of its pathway. Arrows are two-way because the pipeline did not curate directions.

reaction | equation | compartment | EC | gene rule | PMID
Succinate-semialdehyde:NADP+ oxidoreductase | 2 H(+) + succinate(2-) + NADPH <-> 4-oxobutanoate + H2O + NADP(+) | intracellular | 1.2.1.16, 1.2.1.79 | OA238_c14620 or OA238_c18330 or OA238_c35120 or OA238_c42770 | -
Succinate-semialdehyde:NAD+ oxidoreductase | 2 H(+) + NADH(2-) + succinate(2-) <-> 4-oxobutanoate + H2O + NAD(+) | intracellular | 1.2.1.16, 1.2.1.24 | OA238_c14620 or OA238_c18330 or OA238_c35120 or OA238_c42770 | -
3,4-dihydroxyphenylethyleneglycol:NAD+ oxidoreductase | 3,4-dihydroxyphenylethyleneglycol + NAD(+) <-> H(+) + NADH(2-) + 3,4-dihydroxymandelaldehyde | intracellular | 1.1.1.1 | OA238_c26640 | -
4-[(1R)-2-Amino-1-hydroxyethyl]-1,2-benzenediol:oxygen oxidoreductase(deaminating)(flavin-containing) | H(+) + H2O + dioxygen + noradrenaline <-> H(+) + NH4(+) + 3,4-dihydroxymandelaldehyde + hydrogen peroxide | intracellular | 1.4.3.4 | OA238_c17570 or OA238_c43840 | -
4-[(1R)-1-Hydroxy-2-(methylamino)ethyl]-1,2-benzenediol:oxygen oxidoreductase(deaminating)(flavin-containing) | H2O + R-adrenaline + dioxygen <-> 3,4-dihydroxymandelaldehyde + hydrogen peroxide + methylammonium | intracellular | 1.4.3.4 | OA238_c17570 or OA238_c43840 | -
L-Metanephrine:oxygen oxidoreductase (deaminating) (flavin-containing) | H(+) + H2O + dioxygen + Metanephrine <-> H(+) + 3-methoxy-4-hydroxyphenylglycolaldehyde + hydrogen peroxide + methylammonium | intracellular | 1.4.3.4 | OA238_c17570 or OA238_c43840 | -
L-Normetanephrine:oxygen oxidoreductase (deaminating) (copper-containing) | H2O + dioxygen + L-Normetanephrine <-> NH4(+) + 3-methoxy-4-hydroxyphenylglycolaldehyde + hydrogen peroxide | intracellular | 1.4.3.4 | OA238_c17570 or OA238_c43840 | -
4-(2-Aminoethyl)-1,2-benzenediol:oxygen oxidoreductase(deaminating)(flavin-containing) | H2O + dopamine + dioxygen <-> 3,4-dihydroxyphenylacetaldehyde + NH4(+) + hydrogen peroxide | intracellular | 1.4.3.21, 1.4.3.4, 1.4.3.6, 1.4.9.2 | OA238_c17570 or OA238_c43840 | -
3-Methoxytyramine:oxygen oxidoreductase (deaminating) (copper-containing) | H2O + 3-methoxytyramine + dioxygen <-> NH4(+) + hydrogen peroxide + (4-hydroxy-3-methoxyphenyl)acetaldehyde | intracellular | 1.4.3.4 | OA238_c17570 or OA238_c43840 | -
Tyramine:oxygen oxidoreductase(deaminating)(flavin-containing) | H2O + dioxygen + tyramine <-> NH4(+) + hydrogen peroxide + (4-hydroxyphenyl)acetaldehyde | intracellular | 1.4.3.21, 1.4.3.22, 1.4.3.4, 1.4.3.6, 1.4.9.2 | OA238_c17570 or OA238_c43840 | -
L-Tyrosine:oxygen oxidoreductase (deaminating) | H(+) + H2O + dioxygen + L-tyrosine zwitterion <-> H(+) + NH4(+) + 3-(4-hydroxyphenyl)pyruvate + hydrogen peroxide | intracellular | 1.4.3.2 | OA238_c01580 or OA238_c05160 or OA238_c06510 or OA238_c09570 | -
L-tyrosine:2-oxoglutarate aminotransferase | 2-oxoglutarate + L-tyrosine zwitterion <-> 3-(4-hydroxyphenyl)pyruvate + L-glutamate | intracellular | 2.6.1.1, 2.6.1.5, 2.6.1.57, 2.6.1.9 | OA238_c06510 or OA238_c05160 or OA238_c09570 or OA238_c01580 | -
L-tyrosine:pyruvate aminotransferase | pyruvate + L-tyrosine zwitterion <-> 3-(4-hydroxyphenyl)pyruvate + L-alanine zwitterion | intracellular | 2.6.1.58 | OA238_c01580 or OA238_c05160 or OA238_c06510 or OA238_c09570 | -
4-hydroxy-2-oxo-heptandioate succinate semialdehyde-lyase (pyruvate-forming) | 4-oxobutanoate + pyruvate <-> 4-hydroxy-2-ketopimelate | intracellular | 4.1.2.-, 4.1.2.n4 | OA238_c21560 | -
3-fumarylpyruvate fumarylhydrolase | H2O + 3-fumarylpyruvate <-> H(+) + pyruvate + fumarate(2-) | intracellular | 3.7.1.-, 3.7.1.20, 3.7.1.5 | OA238_c36170 | -

Subsystem: Tyrosine metabolism